One subsystem of 137 (SBRG/bigg_models), a genome-scale metabolic model of an organism or community that the file does not name: 328 reactions and 232 genes (part 2 of 2).

172. KDO(2)-lipid IV A transport via ABC system (periplasm)
   H2O [cytosol] + KDO(2)-lipid IV(A) [cytosol] + ATP [cytosol] -> H+ [cytosol] + ADP [cytosol] + Phosphate [cytosol] + KDO(2)-lipid IV(A) [periplasm]
   Genes: ECNA114_1000

173. L-LACt2rpp
   H+ [periplasm] + L-Lactate [periplasm] <-> H+ [cytosol] + L-Lactate [cytosol]
   Genes: ECNA114_3050

174. L-alanyl-D-glutamate transport in via proton symport (periplasm)
   H+ [periplasm] + L-alanine-D-glutamate [periplasm] -> L-alanine-D-glutamate [cytosol] + H+ [cytosol]
   Genes: ECNA114_1682 or ECNA114_3606 or ECNA114_4316 or ECNA114_0640

175. L-alanyl-L-glutamate transport in via proton symport (periplasm)
   H+ [periplasm] + L-alanine-L-glutamate [periplasm] -> L-alanine-L-glutamate [cytosol] + H+ [cytosol]
   Genes: ECNA114_1682 or ECNA114_3606 or ECNA114_4316 or ECNA114_0640

176. L-leucine transport via ABC system (periplasm)
   H2O [cytosol] + L-Leucine [periplasm] + ATP [cytosol] -> L-Leucine [cytosol] + Phosphate [cytosol] + H+ [cytosol] + ADP [cytosol]
   Genes: (ECNA114_3560 and ECNA114_3561 and ECNA114_3563 and ECNA114_3569 and ECNA114_3562) or (ECNA114_3560 and ECNA114_3561 and ECNA114_3563 and ECNA114_3564 and ECNA114_3562)

177. L-leucine reversible transport via proton symport (periplasm)
   L-Leucine [periplasm] + H+ [periplasm] <-> L-Leucine [cytosol] + H+ [cytosol]
   Genes: ECNA114_0378

178. Lipoate transport via proton symport (periplasm)
   H+ [periplasm] + Lipoate [periplasm] -> Lipoate [cytosol] + H+ [cytosol]

179. L-Lyxose transport via proton symport (periplasm)
   H+ [periplasm] + L-Lyxose [periplasm] -> L-Lyxose [cytosol] + H+ [cytosol]
   Genes: ECNA114_4006

180. D-Malate transport via proton symport (2 H) (periplasm)
   2 H+ [periplasm] + D-Malate [periplasm] -> 2 H+ [cytosol] + D-Malate [cytosol]
   Genes: ECNA114_3676

181. Maltohexaose transport via ABC system (periplasm)
   H2O [cytosol] + ATP [cytosol] + Maltohexaose [periplasm] -> Phosphate [cytosol] + H+ [cytosol] + ADP [cytosol] + Maltohexaose [cytosol]
   Genes: ECNA114_4191 and ECNA114_4190 and ECNA114_4189 and ECNA114_4192

182. Maltopentaose transport via ABC system (periplasm)
   H2O [cytosol] + Maltopentaose [periplasm] + ATP [cytosol] -> Maltopentaose [cytosol] + Phosphate [cytosol] + H+ [cytosol] + ADP [cytosol]
   Genes: ECNA114_4191 and ECNA114_4190 and ECNA114_4189 and ECNA114_4192

183. Maltotriose transport via ABC system (periplasm), EC 3.6.3
   H2O [cytosol] + Maltotriose [periplasm] + ATP [cytosol] -> Maltotriose [cytosol] + Phosphate [cytosol] + H+ [cytosol] + ADP [cytosol]
   Genes: ECNA114_4191 and ECNA114_4190 and ECNA114_4189 and ECNA114_4192

184. Maltotetraose transport via ABC system (periplasm), EC 3.6.3
   H2O [cytosol] + ATP [cytosol] + Maltotetraose [periplasm] -> Phosphate [cytosol] + H+ [cytosol] + Maltotetraose [cytosol] + ADP [cytosol]
   Genes: ECNA114_4191 and ECNA114_4190 and ECNA114_4189 and ECNA114_4192

185. Maltose transport via ABC system (periplasm), EC 3.6.3.19
   H2O [cytosol] + ATP [cytosol] + Maltose [periplasm] -> Phosphate [cytosol] + H+ [cytosol] + ADP [cytosol] + Maltose [cytosol]
   Genes: ECNA114_4191 and ECNA114_4190 and ECNA114_4189 and ECNA114_4192

186. Maltose transport via PEP:Pyr PTS (periplasm)
   Phosphoenolpyruvate [cytosol] + Maltose [periplasm] -> Pyruvate [cytosol] + Maltose 6'-phosphate [cytosol]
   Genes: ECNA114_2494 and ECNA114_1668 and ECNA114_2492 and ECNA114_2493

187. Mannose-6-phosphate transport via phosphate antiport (periplasm)
   D-Mannose 6-phosphate [periplasm] + 2 Phosphate [cytosol] -> 2 Phosphate [periplasm] + D-Mannose 6-phosphate [cytosol]
   Genes: ECNA114_3820

188. 2-O-alpha-mannosyl-D-glycerate transport via PEP:Pyr PTS (periplasm)
   Phosphoenolpyruvate [cytosol] + 2(alpha-D-Mannosyl)-D-glycerate [periplasm] -> Pyruvate [cytosol] + 2(alpha-D-Mannosyl-6-phosphate)-D-glycerate [cytosol]
   Genes: ECNA114_0666 and ECNA114_2492 and ECNA114_2493

189. D-mannose transport via PEP:Pyr PTS (periplasm)
   Phosphoenolpyruvate [cytosol] + D-Mannose [periplasm] -> D-Mannose 6-phosphate [cytosol] + Pyruvate [cytosol]
   Genes: ECNA114_1862 and ECNA114_1863 and ECNA114_1864 and ECNA114_2492 and ECNA114_2493

190. Melibiose transport in via antiport (periplasm)
   H+ [periplasm] + Melibiose [cytosol] -> H+ [cytosol] + Melibiose [periplasm]
   Genes: ECNA114_1611

191. Methanol reversible transport via diffusion (periplasm)
   Methanol [periplasm] <-> Methanol [cytosol]
   Genes: none (spontaneous)

192. D-methionine transport via ABC system (periplasm)
   D-Methionine [periplasm] + H2O [cytosol] + ATP [cytosol] -> D-Methionine [cytosol] + Phosphate [cytosol] + H+ [cytosol] + ADP [cytosol]
   Genes: ECNA114_189 and ECNA114_0190 and ECNA114_0188

193. L-methionine S-oxide transport via ABC system (periplasm)
   H2O [cytosol] + L-Methionine Sulfoxide [periplasm] + ATP [cytosol] -> Phosphate [cytosol] + L-Methionine Sulfoxide [cytosol] + ADP [cytosol] + H+ [cytosol]

194. L-methionine R-oxide transport via ABC system (periplasm)
   H2O [cytosol] + L-methionine-R-sulfoxide [periplasm] + ATP [cytosol] -> Phosphate [cytosol] + ADP [cytosol] + H+ [cytosol] + L-methionine-R-sulfoxide [cytosol]

195. L-methionine transport via ABC system (periplasm)
   L-Methionine [periplasm] + ATP [cytosol] + H2O [cytosol] -> L-Methionine [cytosol] + Phosphate [cytosol] + H+ [cytosol] + ADP [cytosol]
   Genes: ECNA114_189 and ECNA114_0190 and ECNA114_0188

196. Mannitol transport via PEP:Pyr PTS (periplasm)
   Phosphoenolpyruvate [cytosol] + D-Mannitol [periplasm] -> Pyruvate [cytosol] + D-Mannitol 1-phosphate [cytosol]
   Genes: ECNA114_3748 and ECNA114_2492 and ECNA114_2493

197. Manganese (Mn+2) transport in via proton symport (periplasm)
   Mn2+ [periplasm] + H+ [periplasm] -> H+ [cytosol] + Mn2+ [cytosol]
   Genes: ECNA114_2473

198. Methanesulfonate transport via ABC system (periplasm)
   H2O [cytosol] + methanesulfonate [periplasm] + ATP [cytosol] -> methanesulfonate [cytosol] + H+ [cytosol] + ADP [cytosol] + Phosphate [cytosol]
   Genes: ECNA114_1022 and ECNA114_1019 and ECNA114_1020

199. Nicotinic acid uptake (periplasm)
   Nicotinate [periplasm] -> Nicotinate [cytosol]

200. NMN permease (periplasm)
   NMN [periplasm] -> NMN [cytosol]
   Genes: ECNA114_0681

201. NMN transport via NMN glycohydrolase (periplasm), EC 3.2.2.14
   H2O [cytosol] + NMN [periplasm] -> alpha-D-Ribose 5-phosphate [cytosol] + Nicotinamide [cytosol] + H+ [cytosol]

202. Orotate transport via proton symport (2 H) (periplasm)
   2 H+ [periplasm] + Orotate [periplasm] -> 2 H+ [cytosol] + Orotate [cytosol]
   Genes: ECNA114_3676

203. Phosphatidate transport via ABC system (n-C12:0, periplasm)
   H2O [cytosol] + 1,2-didodecanoyl-sn-glycerol 3-phosphate [cytosol] + ATP [cytosol] -> Phosphate [cytosol] + 1,2-didodecanoyl-sn-glycerol 3-phosphate [periplasm] + ADP [cytosol] + H+ [cytosol]
   Genes: ECNA114_1000

204. Phosphatidate transport via ABC system (n-C14:0, periplasm)
   H2O [cytosol] + ATP [cytosol] + 1,2-ditetradecanoyl-sn-glycerol 3-phosphate [cytosol] -> 1,2-ditetradecanoyl-sn-glycerol 3-phosphate [periplasm] + Phosphate [cytosol] + ADP [cytosol] + H+ [cytosol]
   Genes: ECNA114_1000

205. Phosphatidate transport via ABC system (n-C14:1, periplasm)
   H2O [cytosol] + 1,2-ditetradec-7-enoyl-sn-glycerol 3-phosphate [cytosol] + ATP [cytosol] -> 1,2-ditetradec-7-enoyl-sn-glycerol 3-phosphate [periplasm] + Phosphate [cytosol] + H+ [cytosol] + ADP [cytosol]
   Genes: ECNA114_1000

206. Phosphatidate transport via ABC system (n-C16:0, periplasm)
   H2O [cytosol] + 1,2-dihexadecanoyl-sn-glycerol 3-phosphate [cytosol] + ATP [cytosol] -> Phosphate [cytosol] + 1,2-dihexadecanoyl-sn-glycerol 3-phosphate [periplasm] + H+ [cytosol] + ADP [cytosol]
   Genes: ECNA114_1000

207. Phosphatidate transport via ABC system (n-C16:1, periplasm)
   1,2-dihexadec-9-enoyl-sn-glycerol 3-phosphate [cytosol] + H2O [cytosol] + ATP [cytosol] -> Phosphate [cytosol] + 1,2-dihexadec-9-enoyl-sn-glycerol 3-phosphate [periplasm] + H+ [cytosol] + ADP [cytosol]
   Genes: ECNA114_1000

208. Phosphatidate transport via ABC system (n-C18:0, periplasm)
   H2O [cytosol] + 1,2-dioctadecanoyl-sn-glycerol 3-phosphate [cytosol] + ATP [cytosol] -> Phosphate [cytosol] + H+ [cytosol] + ADP [cytosol] + 1,2-dioctadecanoyl-sn-glycerol 3-phosphate [periplasm]
   Genes: ECNA114_1000

209. Phosphatidate transport via ABC system (n-C18:1, periplasm)
   H2O [cytosol] + 1,2-dioctadec-11-enoyl-sn-glycerol 3-phosphate [cytosol] + ATP [cytosol] -> Phosphate [cytosol] + H+ [cytosol] + ADP [cytosol] + 1,2-dioctadec-11-enoyl-sn-glycerol 3-phosphate [periplasm]
   Genes: ECNA114_1000

210. Phenylacetaldehyde reversible transport via proton symport (periplasm)
   H+ [periplasm] + Phenylacetaldehyde [periplasm] <-> Phenylacetaldehyde [cytosol] + H+ [cytosol]

211. Phosphatidylethanolamine transport via ABC system (n-C12:0, periplasm)
   H2O [cytosol] + phosphatidylethanolamine (didodecanoyl, n-C12:0) [cytosol] + ATP [cytosol] -> phosphatidylethanolamine (didodecanoyl, n-C12:0) [periplasm] + Phosphate [cytosol] + H+ [cytosol] + ADP [cytosol]
   Genes: ECNA114_1000

212. Phosphatidylethanolamine transport via ABC system (n-C14:0, periplasm)
   H2O [cytosol] + ATP [cytosol] + phosphatidylethanolamine (ditetradecanoyl, n-C14:0) [cytosol] -> Phosphate [cytosol] + phosphatidylethanolamine (ditetradecanoyl, n-C14:0) [periplasm] + ADP [cytosol] + H+ [cytosol]
   Genes: ECNA114_1000

213. Phosphatidylethanolamine transport via ABC system (n-C14:1, periplasm)
   H2O [cytosol] + phosphatidylethanolamine (ditetradec-7-enoyl, n-C14:1) [cytosol] + ATP [cytosol] -> Phosphate [cytosol] + ADP [cytosol] + phosphatidylethanolamine (ditetradec-7-enoyl, n-C14:1) [periplasm] + H+ [cytosol]
   Genes: ECNA114_1000

214. Phosphatidylethanolamine transport via ABC system (n-C16:0, periplasm)
   H2O [cytosol] + phosphatidylethanolamine (dihexadecanoyl, n-C16:0) [cytosol] + ATP [cytosol] -> phosphatidylethanolamine (dihexadecanoyl, n-C16:0) [periplasm] + Phosphate [cytosol] + ADP [cytosol] + H+ [cytosol]
   Genes: ECNA114_1000

215. Phosphatidylethanolamine transport via ABC system (n-C16:1, periplasm)
   phosphatidylethanolamine (dihexadec-9enoyl, n-C16:1) [cytosol] + ATP [cytosol] + H2O [cytosol] -> phosphatidylethanolamine (dihexadec-9enoyl, n-C16:1) [periplasm] + Phosphate [cytosol] + H+ [cytosol] + ADP [cytosol]
   Genes: ECNA114_1000

216. Phosphatidylethanolamine transport via ABC system (n-C18:0, periplasm)
   H2O [cytosol] + phosphatidylethanolamine (dioctadecanoyl, n-C18:0) [cytosol] + ATP [cytosol] -> phosphatidylethanolamine (dioctadecanoyl, n-C18:0) [periplasm] + Phosphate [cytosol] + ADP [cytosol] + H+ [cytosol]
   Genes: ECNA114_1000

217. Phosphatidylethanolamine transport via ABC system (n-C18:1, periplasm)
   H2O [cytosol] + phosphatidylethanolamine (dioctadec-11-enoyl, n-C18:1) [cytosol] + ATP [cytosol] -> Phosphate [cytosol] + ADP [cytosol] + H+ [cytosol] + phosphatidylethanolamine (dioctadec-11-enoyl, n-C18:1) [periplasm]
   Genes: ECNA114_1000

218. Phosphatidylglycerol transport via ABC system (n-C12:0, periplasm)
   H2O [cytosol] + ATP [cytosol] + Phosphatidylglycerol (didodecanoyl, n-C12:0) [cytosol] -> Phosphate [cytosol] + Phosphatidylglycerol (didodecanoyl, n-C12:0) [periplasm] + ADP [cytosol] + H+ [cytosol]
   Genes: ECNA114_1000

219. Phosphatidylglycerol transport via ABC system (n-C14:0, periplasm)
   Phosphatidylglycerol (ditetradecanoyl, n-C14:0) [cytosol] + H2O [cytosol] + ATP [cytosol] -> Phosphate [cytosol] + Phosphatidylglycerol (ditetradecanoyl, n-C14:0) [periplasm] + ADP [cytosol] + H+ [cytosol]
   Genes: ECNA114_1000

220. Phosphatidylglycerol transport via ABC system (n-C14:1, periplasm)
   H2O [cytosol] + Phosphatidylglycerol (ditetradec-7-enoyl, n-C14:1) [cytosol] + ATP [cytosol] -> Phosphate [cytosol] + Phosphatidylglycerol (ditetradec-7-enoyl, n-C14:1) [periplasm] + ADP [cytosol] + H+ [cytosol]
   Genes: ECNA114_1000

221. Phosphatidylglycerol transport via ABC system (n-C16:0, periplasm)
   H2O [cytosol] + Phosphatidylglycerol (dihexadecanoyl, n-C16:0) [cytosol] + ATP [cytosol] -> Phosphatidylglycerol (dihexadecanoyl, n-C16:0) [periplasm] + Phosphate [cytosol] + ADP [cytosol] + H+ [cytosol]
   Genes: ECNA114_1000

222. Phosphatidylglycerol transport via ABC system (n-C16:1, periplasm)
   H2O [cytosol] + Phosphatidylglycerol (dihexadec-9-enoyl, n-C16:1) [cytosol] + ATP [cytosol] -> Phosphatidylglycerol (dihexadec-9-enoyl, n-C16:1) [periplasm] + Phosphate [cytosol] + ADP [cytosol] + H+ [cytosol]
   Genes: ECNA114_1000

223. Phosphatidylglycerol transport via ABC system (n-C18:0, periplasm)
   H2O [cytosol] + ATP [cytosol] + Phosphatidylglycerol (dioctadecanoyl, n-C18:0) [cytosol] -> Phosphate [cytosol] + H+ [cytosol] + Phosphatidylglycerol (dioctadecanoyl, n-C18:0) [periplasm] + ADP [cytosol]
   Genes: ECNA114_1000

224. Phosphatidylglycerol transport via ABC system (n-C18:1, periplasm)
   H2O [cytosol] + Phosphatidylglycerol (dioctadec-11-enoyl, n-C18:1) [cytosol] + ATP [cytosol] -> Phosphate [cytosol] + Phosphatidylglycerol (dioctadec-11-enoyl, n-C18:1) [periplasm] + ADP [cytosol] + H+ [cytosol]
   Genes: ECNA114_1000

225. Phosphatidylglycerophosphate transport via ABC system (n-C12:0, periplasm)
   Phosphatidylglycerophosphate (didodecanoyl, n-C12:0) [cytosol] + H2O [cytosol] + ATP [cytosol] -> Phosphatidylglycerophosphate (didodecanoyl, n-C12:0) [periplasm] + Phosphate [cytosol] + ADP [cytosol] + H+ [cytosol]
   Genes: ECNA114_1000

226. Phosphatidylglycerophosphate transport via ABC system (n-C14:0, periplasm)
   H2O [cytosol] + Phosphatidylglycerophosphate (ditetradecanoyl, n-C14:0) [cytosol] + ATP [cytosol] -> Phosphatidylglycerophosphate (ditetradecanoyl, n-C14:0) [periplasm] + ADP [cytosol] + H+ [cytosol] + Phosphate [cytosol]
   Genes: ECNA114_1000

227. Phosphatidylglycerophosphate transport via ABC system (n-C14:1, periplasm)
   H2O [cytosol] + Phosphatidylglycerophosphate (ditetradec-7-enoyl, n-C14:1) [cytosol] + ATP [cytosol] -> Phosphate [cytosol] + ADP [cytosol] + Phosphatidylglycerophosphate (ditetradec-7-enoyl, n-C14:1) [periplasm] + H+ [cytosol]
   Genes: ECNA114_1000

228. Phosphatidylglycerophosphate transport via ABC system (n-C16:0, periplasm)
   H2O [cytosol] + Phosphatidylglycerophosphate (dihexadecanoyl, n-C16:0) [cytosol] + ATP [cytosol] -> Phosphatidylglycerophosphate (dihexadecanoyl, n-C16:0) [periplasm] + H+ [cytosol] + Phosphate [cytosol] + ADP [cytosol]
   Genes: ECNA114_1000

229. Phosphatidylglycerophosphate transport via ABC system (n-C16:1, periplasm)
   H2O [cytosol] + Phosphatidylglycerophosphate (dihexadec-9-enoyl, n-C16:1) [cytosol] + ATP [cytosol] -> H+ [cytosol] + ADP [cytosol] + Phosphatidylglycerophosphate (dihexadec-9-enoyl, n-C16:1) [periplasm] + Phosphate [cytosol]
   Genes: ECNA114_1000

230. Phosphatidylglycerophosphate transport via ABC system (n-C18:0, periplasm)
   H2O [cytosol] + Phosphatidylglycerophosphate (dioctadecanoyl, n-C18:0) [cytosol] + ATP [cytosol] -> Phosphatidylglycerophosphate (dioctadecanoyl, n-C18:0) [periplasm] + Phosphate [cytosol] + ADP [cytosol] + H+ [cytosol]
   Genes: ECNA114_1000

231. Phosphatidylglycerophosphate transport via ABC system (n-C18:1, periplasm)
   H2O [cytosol] + Phosphatidylglycerophosphate (dioctadec-11-enoyl, n-C18:1) [cytosol] + ATP [cytosol] -> Phosphate [cytosol] + H+ [cytosol] + ADP [cytosol] + Phosphatidylglycerophosphate (dioctadec-11-enoyl, n-C18:1) [periplasm]
   Genes: ECNA114_1000

232. Protoheme transport via ABC system (periplasm), EC 3.6.3.41
   H2O [cytosol] + Protoheme [cytosol] + ATP [cytosol] -> Phosphate [cytosol] + H+ [cytosol] + Protoheme [periplasm] + ADP [cytosol]
   Genes: ECNA114_2293 and ECNA114_2292 and ECNA114_2291 and ECNA114_2290 and ECNA114_2289

233. L-phenylalanine reversible transport via proton symport (periplasm)
   H+ [periplasm] + L-Phenylalanine [periplasm] <-> H+ [cytosol] + L-Phenylalanine [cytosol]
   Genes: ECNA114_3646 or ECNA114_0103 or ECNA114_0507

234. Pantothenate sodium symporter (periplasm)
   Sodium [periplasm] + (R)-Pantothenate [periplasm] -> Sodium [cytosol] + (R)-Pantothenate [cytosol]
   Genes: ECNA114_3339

235. Propanal transport via channel (periplasm)
   Propanal [cytosol] <-> Propanal [periplasm]

236. Na+/Propionate symporter (periplasm)
   Propionate (n-C3:0) [periplasm] + Sodium [periplasm] -> Propionate (n-C3:0) [cytosol] + Sodium [cytosol]
   Genes: ECNA114_1088

237. 3-phenylpropionate transport via proton symport, reversible (periplasm)
   H+ [periplasm] + Phenylpropanoate [periplasm] <-> H+ [cytosol] + Phenylpropanoate [cytosol]
   Genes: ECNA114_2615

238. L-Prolinylglycine (Pro-Gly) transport via ABC system (periplasm)
   H2O [cytosol] + L-Prolinylglycine [periplasm] + ATP [cytosol] -> L-Prolinylglycine [cytosol] + Phosphate [cytosol] + H+ [cytosol] + ADP [cytosol]
   Genes: ECNA114_3695 and ECNA114_3694 and ECNA114_3693 and ECNA114_3692 and ECNA114_3691

239. L-proline transport via ABC system (periplasm)
   H2O [cytosol] + ATP [cytosol] + L-Proline [periplasm] -> Phosphate [cytosol] + L-Proline [cytosol] + H+ [cytosol] + ADP [cytosol]
   Genes: ECNA114_2709 and ECNA114_2710 and ECNA114_2711

240. L-proline reversible transport via proton symport (periplasm)
   L-Proline [periplasm] + H+ [periplasm] <-> H+ [cytosol] + L-Proline [cytosol]
   Genes: ECNA114_4293

241. Na+/Proline-L symporter (periplasm)
   Sodium [periplasm] + L-Proline [periplasm] -> Sodium [cytosol] + L-Proline [cytosol]
   Genes: ECNA114_1088

242. Putrescine transport via ABC system (periplasm), EC 3.6.3.31
   H2O [cytosol] + ATP [cytosol] + Putrescine [periplasm] -> H+ [cytosol] + ADP [cytosol] + Phosphate [cytosol] + Putrescine [cytosol]
   Genes: (ECNA114_0796 and ECNA114_0797 and ECNA114_0798 and ECNA114_0799) or (ECNA114_1184 and ECNA114_1183 and ECNA114_1182 and ECNA114_1181) or (ECNA114_1576 and ECNA114_1577 and ECNA114_1578 and ECNA114_1579)

243. Putrescine/ornithine antiporter (periplasm)
   Ornithine [cytosol] + Putrescine [periplasm] <-> Ornithine [periplasm] + Putrescine [cytosol]
   Genes: ECNA114_0628

244. Arginine/ornithine antiporter (periplasm)
   L-Arginine [periplasm] + Ornithine [cytosol] <-> Ornithine [periplasm] + L-Arginine [cytosol]
   Genes: ECNA114_1652

245. Arginine/agmatine antiport (periplasm)
   Agmatine [cytosol] + L-Arginine [periplasm] <-> Agmatine [periplasm] + L-Arginine [cytosol]
   Genes: ECNA114_4297

246. L-arginine transport out via proton antiport (cytoplasm to periplasm)
   L-Arginine [cytosol] + H+ [periplasm] -> H+ [cytosol] + L-Arginine [periplasm]
   Genes: ECNA114_2963

247. L-arginine transport via ABC system (periplasm), EC 3.6.3.21
   H2O [cytosol] + L-Arginine [periplasm] + ATP [cytosol] -> L-Arginine [cytosol] + ADP [cytosol] + Phosphate [cytosol] + H+ [cytosol]
   Genes: (ECNA114_2400 and ECNA114_2397 and ECNA114_2396 and ECNA114_2398) or (ECNA114_0805 and ECNA114_0802 and ECNA114_0803 and ECNA114_0806 and ECNA114_0804)

248. Ornithine transport via ABC system (periplasm), EC 3.6.3.21
   H2O [cytosol] + ATP [cytosol] + Ornithine [periplasm] -> Phosphate [cytosol] + Ornithine [cytosol] + H+ [cytosol] + ADP [cytosol]
   Genes: ECNA114_2400 and ECNA114_2397 and ECNA114_2396 and ECNA114_2398

249. Putrescine transport in via proton symport
   H+ [periplasm] + Putrescine [periplasm] -> H+ [cytosol] + Putrescine [cytosol]
   Genes: ECNA114_0628

250. Pyridoxamine import
   Pyridoxamine [periplasm] -> Pyridoxamine [cytosol]

251. Pyridoxine import
   Pyridoxine [periplasm] -> Pyridoxine [cytosol]

252. Pyridoxal import
   Pyridoxal [periplasm] -> Pyridoxal [cytosol]

253. Quinate transport (periplasm)
   Quinate [periplasm] <-> Quinate [cytosol]

254. D-ribose transport via ABC system (periplasm), EC 3.6.3.17
   H2O [cytosol] + D-Ribose [periplasm] + ATP [cytosol] -> D-Ribose [cytosol] + Phosphate [cytosol] + H+ [cytosol] + ADP [cytosol]
   Genes: (ECNA114_4452 and ECNA114_4449 and ECNA114_4450 and ECNA114_4451) or (ECNA114_3898 and ECNA114_3900 and ECNA114_3899 and ECNA114_3897) or (ECNA114_4270 and ECNA114_4271 and ECNA114_4269)

255. L-rhamnose transport via proton symport (periplasm)
   H+ [periplasm] + L-Rhamnose [periplasm] -> H+ [cytosol] + L-Rhamnose [cytosol]
   Genes: ECNA114_4006

256. D-sorbitol transport via PEP:Pyr PTS (periplasm)
   Phosphoenolpyruvate [cytosol] + D-Sorbitol [periplasm] -> Pyruvate [cytosol] + D-Sorbitol 6-phosphate [cytosol]
   Genes: ECNA114_2492 and ECNA114_2493 and ECNA114_2734 and ECNA114_2736 and ECNA114_2735

257. L-serine reversible transport via proton symport (periplasm)
   H+ [periplasm] + L-Serine [periplasm] <-> H+ [cytosol] + L-Serine [cytosol]
   Genes: ECNA114_2835 or ECNA114_4343

258. L-serine via sodium symport (periplasm)
   Sodium [periplasm] + L-Serine [periplasm] -> L-Serine [cytosol] + Sodium [cytosol]
   Genes: ECNA114_3182

259. Shikimate transport in via proton symport (periplasm)
   H+ [periplasm] + Shikimate [periplasm] -> H+ [cytosol] + Shikimate [cytosol]
   Genes: ECNA114_2055

260. Sucrose transport via PEP:Pyr  (periplasm)
   Phosphoenolpyruvate [cytosol] + Sucrose [periplasm] -> Pyruvate [cytosol] + Sucrose 6-phosphate [cytosol]
   Genes: ECNA114_2494 and ECNA114_2504 and ECNA114_2492 and ECNA114_2493

261. Sulfoacetate transport via ABC system (periplasm)
   H2O [cytosol] + ATP [cytosol] + sulfoacetate [periplasm] -> sulfoacetate [cytosol] + Phosphate [cytosol] + H+ [cytosol] + ADP [cytosol]
   Genes: ECNA114_1022 and ECNA114_1019 and ECNA114_1020

262. D-tartrate transport via proton symport (3 H) (periplasm)
   3 H+ [periplasm] + D-tartrate [periplasm] -> D-tartrate [cytosol] + 3 H+ [cytosol]
   Genes: ECNA114_4304

263. Taurine transport via ABC system (periplasm), EC 3.6.3.36
   H2O [cytosol] + Taurine [periplasm] + ATP [cytosol] -> Phosphate [cytosol] + Taurine [cytosol] + H+ [cytosol] + ADP [cytosol]
   Genes: ECNA114_0342 and ECNA114_0343 and ECNA114_0344

264. Thiol:disulfide reductase (DsbC)
   protein disulfide isomerase II (oxidized) [periplasm] + fused thiol:disulfide interchange protein (reduced) [cytosol] -> fused thiol:disulfide interchange protein (oxidized) [cytosol] + protein disulfide isomerase II (reduced) [periplasm]
   Genes: ECNA114_2935 and ECNA114_4354

265. Thiol:disulfide reductase (DsbG)
   periplasmic disulfide isomerase/thiol-disulphide oxidase (oxidized) [periplasm] + fused thiol:disulfide interchange protein (reduced) [cytosol] -> fused thiol:disulfide interchange protein (oxidized) [cytosol] + periplasmic disulfide isomerase/thiol-disulphide oxidase (reduced) [periplasm]
   Genes: ECNA114_4354 and ECNA114_0547

266. Thymidine transport in via proton symport (periplasm)
   Thymidine [periplasm] + H+ [periplasm] -> Thymidine [cytosol] + H+ [cytosol]
   Genes: ECNA114_2474 or ECNA114_3016

267. THMDt2rpp
   Thymidine [periplasm] + H+ [periplasm] <-> Thymidine [cytosol] + H+ [cytosol]
   Genes: ECNA114_2482

268. Thiamine transport via ABC system (periplasm)
   H2O [cytosol] + Thiamin [periplasm] + ATP [cytosol] -> Phosphate [cytosol] + ADP [cytosol] + H+ [cytosol] + Thiamin [cytosol]
   Genes: ECNA114_0062 and ECNA114_0061 and ECNA114_0060

269. Thymine transport out via proton antiport (periplasm)
   Thymine [cytosol] + H+ [periplasm] -> Thymine [periplasm] + H+ [cytosol]

270. Trehalose transport via PEP:Pyr PTS (periplasm), EC 2.7.1.69
   Phosphoenolpyruvate [cytosol] + Trehalose [periplasm] -> Pyruvate [cytosol] + alpha,alpha'-Trehalose 6-phosphate [cytosol]
   Genes: ECNA114_2494 and ECNA114_2492 and ECNA114_2493 and ECNA114_4463

271. L-tryptophan reversible transport via proton symport (periplasm)
   H+ [periplasm] + L-Tryptophan [periplasm] <-> H+ [cytosol] + L-Tryptophan [cytosol]
   Genes: ECNA114_3241 or ECNA114_3858 or ECNA114_3646 or ECNA114_0103

272. L-tyrosine reversible transport via proton symport (periplasm)
   H+ [periplasm] + L-Tyrosine [periplasm] <-> H+ [cytosol] + L-Tyrosine [cytosol]
   Genes: ECNA114_3646 or ECNA114_1970 or ECNA114_0103 or ECNA114_0507

273. Uracil transport in via proton symport (periplasm)
   H+ [periplasm] + Uracil [periplasm] -> H+ [cytosol] + Uracil [cytosol]
   Genes: ECNA114_2570

274. URAt2rpp
   H+ [periplasm] + Uracil [periplasm] <-> H+ [cytosol] + Uracil [cytosol]
   Genes: ECNA114_1077

275. Urea transport via facilitate diffusion (periplasm)
   Urea [periplasm] <-> Urea [cytosol]
   Genes: ECNA114_4066

276. Uridine transport in via proton symport (periplasm)
   Uridine [periplasm] + H+ [periplasm] -> H+ [cytosol] + Uridine [cytosol]
   Genes: ECNA114_2474 or ECNA114_3016

277. URIt2rpp
   Uridine [periplasm] + H+ [periplasm] <-> H+ [cytosol] + Uridine [cytosol]
   Genes: ECNA114_2482

278. L-valine transport via ABC system (periplasm)
   H2O [cytosol] + ATP [cytosol] + L-Valine [periplasm] -> L-Valine [cytosol] + Phosphate [cytosol] + H+ [cytosol] + ADP [cytosol]
   Genes: ECNA114_3560 and ECNA114_3561 and ECNA114_3563 and ECNA114_3569 and ECNA114_3562

279. L-valine reversible transport via proton symport (periplasm)
   H+ [periplasm] + L-Valine [periplasm] <-> L-Valine [cytosol] + H+ [cytosol]
   Genes: ECNA114_0378 or (ECNA114_2715 and ECNA114_2714)

280. Xanthine transport in via proton symport (periplasm)
   H+ [periplasm] + Xanthine [periplasm] -> H+ [cytosol] + Xanthine [cytosol]
   Genes: ECNA114_3798 or ECNA114_2923

281. Xanthine reversible transport (periplasm)
   Xanthine [periplasm] <-> Xanthine [cytosol]

282. Xanthosine transport via proton symport (periplasm)
   Xanthosine [periplasm] + H+ [periplasm] <-> Xanthosine [cytosol] + H+ [cytosol]
   Genes: ECNA114_2482

283. L-xylulose transport in via proton symport (periplasm)
   H+ [periplasm] + L-Xylulose [periplasm] -> H+ [cytosol] + L-Xylulose [cytosol]
   Genes: ECNA114_3730 and ECNA114_3731 and ECNA114_3732

284. D-xylose transport via ABC system (periplasm)
   H2O [cytosol] + ATP [cytosol] + D-Xylose [periplasm] -> Phosphate [cytosol] + D-Xylose [cytosol] + H+ [cytosol] + ADP [cytosol]
   Genes: ECNA114_3718 and ECNA114_3719 and ECNA114_3720

285. 4-hydroxy-L-threonine transport
   H+ [periplasm] + 4-Hydroxy-L-threonine [periplasm] <-> H+ [cytosol] + 4-Hydroxy-L-threonine [cytosol]
   Genes: ECNA114_4343

286. 1-deoxy-d-xyluose transport
   H+ [periplasm] + 1-deoxy-D-xylulose [periplasm] -> H+ [cytosol] + 1-deoxy-D-xylulose [cytosol]

287. N-Acetyl-D-galactosamine transport via PEP:Pyr PTS  (periplasm)
   Phosphoenolpyruvate [cytosol] + N-Acetyl-D-galactosamine [periplasm] -> Pyruvate [cytosol] + N Acetyl D galactosamine 6 phosphate [cytosol]
   Genes: ECNA114_3215 and ECNA114_3216 and ECNA114_3217 and ECNA114_3218 and ECNA114_3219

288. L-arabinose transport via ABC system (periplasm), EC 3.6.3.17
   H2O [cytosol] + L-Arabinose [periplasm] + ATP [cytosol] -> L-Arabinose [cytosol] + Phosphate [cytosol] + ADP [cytosol] + H+ [cytosol]
   Genes: ECNA114_1961 and ECNA114_1960 and ECNA114_1959

289. L-arabinose transport via proton symport (periplasm)
   H+ [periplasm] + L-Arabinose [periplasm] <-> L-Arabinose [cytosol] + H+ [cytosol]
   Genes: ECNA114_2901

290. L-arabinose transport via proton antiport (periplasm)
   H+ [periplasm] + L-Arabinose [cytosol] -> L-Arabinose [periplasm] + H+ [cytosol]
   Genes: ECNA114_1611

291. Lysine/Cadaverine antiporter (periplasm)
   H+ [periplasm] + L-Lysine [periplasm] + 1,5-Diaminopentane [cytosol] -> H+ [cytosol] + 1,5-Diaminopentane [periplasm] + L-Lysine [cytosol]
   Genes: ECNA114_4318

292. L-lysine transport out via proton antiport (cytoplasm to periplasm)
   H+ [periplasm] + L-Lysine [cytosol] -> L-Lysine [periplasm] + H+ [cytosol]
   Genes: ECNA114_2963

293. L-lysine transport via ABC system (periplasm), EC 3.6.3.21
   H2O [cytosol] + L-Lysine [periplasm] + ATP [cytosol] -> Phosphate [cytosol] + ADP [cytosol] + H+ [cytosol] + L-Lysine [cytosol]
   Genes: ECNA114_2400 and ECNA114_2397 and ECNA114_2396 and ECNA114_2398

294. L-lysine transport in via proton symport (periplasm)
   H+ [periplasm] + L-Lysine [periplasm] -> L-Lysine [cytosol] + H+ [cytosol]
   Genes: ECNA114_2247

295. Citrate transport out via proton antiport (periplasm)
   H+ [periplasm] + Citrate [cytosol] -> Citrate [periplasm] + H+ [cytosol]

296. Citrate transport via succinate antiport (periplasm)
   Citrate [periplasm] + Succinate [cytosol] -> Citrate [cytosol] + Succinate [periplasm]
   Genes: ECNA114_0554

297. Succinate transport via proton symport (2 H) (periplasm)
   2 H+ [periplasm] + Succinate [periplasm] -> 2 H+ [cytosol] + Succinate [cytosol]
   Genes: ECNA114_3676

298. Succinate:aspartate antiporter (periplasm)
   Succinate [cytosol] + L-Aspartate [periplasm] -> L-Aspartate [cytosol] + Succinate [periplasm]
   Genes: ECNA114_4356 or ECNA114_4304 or ECNA114_0563 Closed in the default model.

299. Succintate transport via proton symport (3 H) (periplasm)
   3 H+ [periplasm] + Succinate [periplasm] -> 3 H+ [cytosol] + Succinate [cytosol]
   Genes: ECNA114_4304 or ECNA114_4356

300. Succinate transport out via proton antiport (periplasm)
   H+ [periplasm] + Succinate [cytosol] -> Succinate [periplasm] + H+ [cytosol]

301. Tartrate/succinate antiporter (periplasm)
   L-tartrate [periplasm] + Succinate [cytosol] <-> L-tartrate [cytosol] + Succinate [periplasm]
   Genes: ECNA114_3155

302. Succinate:fumarate antiporter (periplasm)
   Fumarate [periplasm] + Succinate [cytosol] -> Fumarate [cytosol] + Succinate [periplasm]
   Genes: ECNA114_4304 or ECNA114_0563 or ECNA114_4356 Closed in the default model.

303. Succinate:malate antiporter (periplasm)
   Succinate [cytosol] + L-Malate [periplasm] -> L-Malate [cytosol] + Succinate [periplasm]
   Genes: ECNA114_4356 or ECNA114_4304 or ECNA114_0563 Closed in the default model.

304. L-malate transport out via proton antiport (periplasm)
   H+ [periplasm] + L-Malate [cytosol] -> L-Malate [periplasm] + H+ [cytosol]

305. Malate transport via proton symport (2 H) (periplasm)
   2 H+ [periplasm] + L-Malate [periplasm] -> L-Malate [cytosol] + 2 H+ [cytosol]
   Genes: ECNA114_3676

306. Malate transport via proton symport (3 H) (periplasm)
   3 H+ [periplasm] + L-Malate [periplasm] -> L-Malate [cytosol] + 3 H+ [cytosol]
   Genes: ECNA114_4304 or ECNA114_4356

307. Succinate:D-tartrate antiporter (periplasm)
   D-tartrate [periplasm] + Succinate [cytosol] -> Succinate [periplasm] + D-tartrate [cytosol]
   Genes: ECNA114_4304 Closed in the default model.

308. D-carnitine transport via ABC system (periplasm)
   H2O [cytosol] + D-Carnitine [periplasm] + ATP [cytosol] -> Phosphate [cytosol] + ADP [cytosol] + D-Carnitine [cytosol] + H+ [cytosol]
   Genes: ECNA114_2709 and ECNA114_2710 and ECNA114_2711

309. D-carnitine outward transport (H+ antiport)
   H+ [periplasm] + D-Carnitine [periplasm] <-> D-Carnitine [cytosol] + H+ [cytosol]
   Genes: ECNA114_4293

310. L-carnitine/D-carnitine antiporter (periplasm)
   L-Carnitine [periplasm] + D-Carnitine [cytosol] -> L-Carnitine [cytosol] + D-Carnitine [periplasm]
   Genes: ECNA114_0027

311. L-cysteine export via ABC system (cytoplasm to periplasm), EC 3.6.3.21
   H2O [cytosol] + L-Cysteine [cytosol] + ATP [cytosol] -> L-Cysteine [periplasm] + Phosphate [cytosol] + H+ [cytosol] + ADP [cytosol]
   Genes: ECNA114_0836 and ECNA114_0837

312. L-cysteine uptake via ABC system (periplasm), EC 3.6.3.21
   H2O [cytosol] + ATP [cytosol] + L-Cysteine [periplasm] -> Phosphate [cytosol] + L-Cysteine [cytosol] + ADP [cytosol] + H+ [cytosol]

313. L-cysteine export via facilitated transport
   L-Cysteine [cytosol] -> L-Cysteine [periplasm]
   Genes: ECNA114_2651 or ECNA114_1616

314. Formate transport via proton symport (uptake only, periplasm)
   H+ [periplasm] + Formate [periplasm] -> Formate [cytosol] + H+ [cytosol]
   Genes: ECNA114_0936

315. Formate transport via diffusion (cytoplasm to periplasm)
   Formate [cytosol] -> Formate [periplasm]
   Genes: ECNA114_0936

316. Glutathione export via ABC system (cytoplasm to periplasm)
   H2O [cytosol] + ATP [cytosol] + Reduced glutathione [cytosol] -> Phosphate [cytosol] + Reduced glutathione [periplasm] + H+ [cytosol] + ADP [cytosol]
   Genes: ECNA114_0836 and ECNA114_0837

317. Reduced glutathione via ABC system (periplasm)
   H2O [cytosol] + Reduced glutathione [periplasm] + ATP [cytosol] -> Phosphate [cytosol] + ADP [cytosol] + Reduced glutathione [cytosol] + H+ [cytosol]
   Genes: ECNA114_0771 and ECNA114_0772 and ECNA114_0773 and ECNA114_0774

318. Lactose transport via proton aniport (periplasm)
   H+ [periplasm] + Lactose [cytosol] -> H+ [cytosol] + Lactose [periplasm]
   Genes: ECNA114_2262 or ECNA114_1611

319. Lactose transport via proton symport (periplasm)
   H+ [periplasm] + Lactose [periplasm] <-> Lactose [cytosol] + H+ [cytosol]
   Genes: ECNA114_0326

320. Spermidine transport via ABC system (periplasm), EC 3.6.3.31
   H2O [cytosol] + Spermidine [periplasm] + ATP [cytosol] -> Phosphate [cytosol] + ADP [cytosol] + Spermidine [cytosol] + H+ [cytosol]
   Genes: (ECNA114_1184 and ECNA114_1183 and ECNA114_1182 and ECNA114_1181) or (ECNA114_1576 and ECNA114_1577 and ECNA114_1578 and ECNA114_1579)

321. Spermidine transport out via proton antiport (periplasm)
   Spermidine [cytosol] + H+ [periplasm] -> H+ [cytosol] + Spermidine [periplasm]
   Genes: ECNA114_1646 and ECNA114_1647

322. L-threonine transport via ABC system (periplasm)
   H2O [cytosol] + L-Threonine [periplasm] + ATP [cytosol] -> Phosphate [cytosol] + H+ [cytosol] + ADP [cytosol] + L-Threonine [cytosol]
   Genes: ECNA114_3560 and ECNA114_3561 and ECNA114_3563 and ECNA114_3569 and ECNA114_3562

323. L-threonine efflux transport via proton antiport (periplasm)
   H+ [periplasm] + L-Threonine [cytosol] -> L-Threonine [periplasm] + H+ [cytosol]
   Genes: ECNA114_0756 or ECNA114_4114

324. L-threonine reversible transport via proton symport (periplasm)
   H+ [periplasm] + L-Threonine [periplasm] <-> L-Threonine [cytosol] + H+ [cytosol]
   Genes: ECNA114_4343

325. L-threonine  via sodium symport (periplasm)
   Sodium [periplasm] + L-Threonine [periplasm] -> Sodium [cytosol] + L-Threonine [cytosol]
   Genes: ECNA114_3182

326. D-arabinose transport via proton antiport (periplasm)
   H+ [periplasm] + D-Arabinose [cytosol] -> H+ [cytosol] + D-Arabinose [periplasm]
   Genes: ECNA114_1611

327. D-arabinose transport via proton symport (periplasm)
   H+ [periplasm] + D-Arabinose [periplasm] <-> D-Arabinose [cytosol] + H+ [cytosol]
   Genes: ECNA114_2901

328. D-arabinose transport via ABC system (periplasm)
   H2O [cytosol] + D-Arabinose [periplasm] + ATP [cytosol] -> D-Arabinose [cytosol] + ADP [cytosol] + Phosphate [cytosol] + H+ [cytosol]
   Genes: ECNA114_1961 and ECNA114_1960 and ECNA114_1959

Subsystem: Transport, Inner Membrane